One subsystem of 1307444.5 (emmamglass/PATHGENN), a genome-scale metabolic model of Fusobacterium hwasookii ChDC F300: 3 reactions and 3 genes.
The model file names no subsystems; reactions are grouped by the subsystem or pathway that their identifiers have in BiGG, VMH, KEGG or MetaCyc, so a group may be only a fragment of its pathway.
Identifiers like fhw:RN87_07185 are KEGG genes, often of other species, which seem to stand in for this genome's matching genes.

1. Acyl-Coa Oxidase, EC 1.3.3.6
   Hexanoyl-CoA + O2 => (2E)-Hexenoyl-CoA + H2O2  (cytosol)
   Genes: fhw:RN87_07185 or fnu:FN1424 or psyt:DSAG12_01122

2. Acyl-Coa Oxidase, EC 1.3.3.6
   Myristoyl-CoA + O2 => (2E)-Tetradecenoyl-CoA + H2O2  (cytosol)
   Genes: psyt:DSAG12_01122

3. Acyl-Coa Oxidase, EC 1.3.3.6
   O2 + Palmitoyl-CoA => (2E)-Hexadecenoyl-CoA + H2O2  (cytosol)
   Genes: psyt:DSAG12_01122

Genes: fhw:RN87_07185, fnu:FN1424, psyt:DSAG12_01122

Subsystem: fatty acid beta-oxidation II (peroxisome)